Degradation of flavonoids - Lactobacillus acidophilus NCFM
KEGG pathway lac00946
Organism: Lactobacillus acidophilus NCFM (Prokaryotes > Bacteria > Bacilli > Lactobacillus)
Genes are placed on KEGG's reference pathway by orthology. The organism may not use every step.
Class: Metabolism > Biosynthesis of other secondary metabolites

Reactions:
* Rutin => Isoquercitrin. Rutin + H2O <=> Isoquercitrin + beta-L-Rhamnose (R13063, EC 3.2.1.40). Catalysed by alpha-L-rhamnosidase: LBA1473.
* Naringin => Naringenin 7-O-beta-D-glucoside. Naringin + H2O <=> Naringenin 7-O-beta-D-glucoside + beta-L-Rhamnose (R13064, EC 3.2.1.40). Catalysed by alpha-L-rhamnosidase: LBA1473.
